AGORA2 Streptococcus agalactiae CCUG 37740: Fatty acid synthesis
Organism: Streptococcus agalactiae CCUG 37740
120 reactions and 9 genes.

reaction | equation | compartment | EC | gene rule | PMID
10-methyl-undecanoyl-ACPmalonyl-[acyl-carrier-protein] C-acyltransferase (decarboxylating) | 10-methyl-undecanoyl-ACP + proton + Malonyl-[acyl-carrier protein] → 12-methyl-3-oxo-tridecanoyl-ACP + acyl carrier protein + Carbon dioxide | cytosol | 2.3.1.41 | SAG0063_RS115450 and (SAG0063_RS115425 or SAG0063_RS112060) | -
12-methyl-3-oxo-tridecanoyl-ACPNADP+ oxidoreductase | 12-methyl-3-oxo-tridecanoyl-ACP + proton + Nicotinamide adenine dinucleotide phosphate - reduced ⇌ 12-methyl-3-hydroxy-tridecanoyl-ACP + Nicotinamide adenine dinucleotide phosphate | cytosol | 1.1.1.100 | SAG0063_RS115430 or SAG0063_RS112095 | -
12-methyl-tridecanoyl-ACPmalonyl-[acyl-carrier-protein] C-acyltransferase (decarboxylating) | 12-methyl-tridecanoyl-ACP + proton + Malonyl-[acyl-carrier protein] → 14-methyl-3-oxo-pentadecanoyl-ACP + acyl carrier protein + Carbon dioxide | cytosol | 2.3.1.41 | (SAG0063_RS112060 or SAG0063_RS115425) and SAG0063_RS115450 | -
14-methyl-3-oxo-pentadecanoyl-ACPNADP+ oxidoreductase | 14-methyl-3-oxo-pentadecanoyl-ACP + proton + Nicotinamide adenine dinucleotide phosphate - reduced ⇌ 14-methyl-3-hydroxy-pentadecanoyl-ACP + Nicotinamide adenine dinucleotide phosphate | cytosol | 1.1.1.100 | SAG0063_RS112095 or SAG0063_RS115430 | -
2-methylpropionyl-ACPmalonyl-[acyl-carrier-protein] C-acyltransferase (decarboxylating) | 2-methylpropionyl-ACP,isobutyryl-ACP + proton + Malonyl-[acyl-carrier protein] → 4-methyl-3-oxo-pentanoyl-ACP + acyl carrier protein + Carbon dioxide | cytosol | 2.3.1.41 | (SAG0063_RS112060 or SAG0063_RS115425) and SAG0063_RS115450 | -
4-methyl-3-oxo-pentanoyl-ACPNADP+ oxidoreductase | 4-methyl-3-oxo-pentanoyl-ACP + proton + Nicotinamide adenine dinucleotide phosphate - reduced ⇌ 4-methyl-3-hydroxy-pentanoyl-ACP + Nicotinamide adenine dinucleotide phosphate | cytosol | 1.1.1.100 | SAG0063_RS112095 or SAG0063_RS115430 | -
3-methylbutanoyl-ACPmalonyl-[acyl-carrier-protein] C-acyltransferase (decarboxylating) | 3-methylbutanoyl-ACP,isovaleryl-ACP + proton + Malonyl-[acyl-carrier protein] → 5-methyl-3-oxo-hexanoyl-ACP + acyl carrier protein + Carbon dioxide | cytosol | 2.3.1.41 | (SAG0063_RS115425 or SAG0063_RS112060) and SAG0063_RS115450 | -
5-methyl-3-oxo-hexanoyl-ACPNADP+ oxidoreductase | 5-methyl-3-oxo-hexanoyl-ACP + proton + Nicotinamide adenine dinucleotide phosphate - reduced ⇌ 5-methyl-3-hydroxy-hexanoyl-ACP + Nicotinamide adenine dinucleotide phosphate | cytosol | 1.1.1.100 | SAG0063_RS112095 or SAG0063_RS115430 | -
5-methyl-3-hydroxy-hexanoyl-ACP hydro-lyase | 5-methyl-3-hydroxy-hexanoyl-ACP → 5-methyl-trans-hex-2-enoyl-ACP + Water | cytosol | 4.2.1.59 | - | -
5mthex2eACP[c][e]:nad[c]P+ oxidoreductase (A-specific) | 5-methyl-trans-hex-2-enoyl-ACP + proton + Nicotinamide adenine dinucleotide phosphate - reduced → 5-methyl-hexanoyl-ACP + Nicotinamide adenine dinucleotide phosphate | cytosol | 1.3.1.10 | - | -
5-methyl-hexanoyl-ACPmalonyl-[acyl-carrier-protein] C-acyltransferase (decarboxylating) | 5-methyl-hexanoyl-ACP + proton + Malonyl-[acyl-carrier protein] → 7-methyl-3-oxo-octanoyl-ACP + acyl carrier protein + Carbon dioxide | cytosol | 2.3.1.41 | SAG0063_RS115450 and (SAG0063_RS115425 or SAG0063_RS112060) | -
7-methyl-3-oxo-octanoyl-ACPNADP+ oxidoreductase | 7-methyl-3-oxo-octanoyl-ACP + proton + Nicotinamide adenine dinucleotide phosphate - reduced ⇌ 7-methyl-3-hydroxy-octanoyl-ACP + Nicotinamide adenine dinucleotide phosphate | cytosol | 1.1.1.100 | SAG0063_RS112095 or SAG0063_RS115430 | -
7-methyl-3-hydroxy-octanoyl-ACP hydro-lyase | 7-methyl-3-hydroxy-octanoyl-ACP → 7-methyl-trans-oct-2-enoyl-ACP + Water | cytosol | 4.2.1.59 | - | -
7mtoct2eACP[c][e]:nad[c]P+ oxidoreductase (A-specific) | 7-methyl-trans-oct-2-enoyl-ACP + proton + Nicotinamide adenine dinucleotide phosphate - reduced → 7-methyl-octanoyl-ACP + Nicotinamide adenine dinucleotide phosphate | cytosol | 1.3.1.10 | - | -
7-methyl-octanoyl-ACPmalonyl-[acyl-carrier-protein] C-acyltransferase (decarboxylating) | 7-methyl-octanoyl-ACP + proton + Malonyl-[acyl-carrier protein] → 9-methyl-3-oxo-decanoyl-ACP + acyl carrier protein + Carbon dioxide | cytosol | 2.3.1.41 | SAG0063_RS115450 and (SAG0063_RS112060 or SAG0063_RS115425) | -
9-methyl-3-oxo-decanoyl-ACPNADP+ oxidoreductase | 9-methyl-3-oxo-decanoyl-ACP + proton + Nicotinamide adenine dinucleotide phosphate - reduced ⇌ 9-methyl-3-hydroxy-decanoyl-ACP + Nicotinamide adenine dinucleotide phosphate | cytosol | 1.1.1.100 | SAG0063_RS112095 or SAG0063_RS115430 | -
9-methyl-3-hydroxy-decanoyl-ACP hydro-lyase | 9-methyl-3-hydroxy-decanoyl-ACP → 9-methyl-trans-dec-2-enoyl-ACP + Water | cytosol | 4.2.1.59 | - | -
9-methyl-trans-dec-2-enoyl-ACPNAD+ oxidoreductase (A-specific) | 9-methyl-trans-dec-2-enoyl-ACP + proton + Nicotinamide adenine dinucleotide - reduced → 9-methyl-decanoyl-ACP + Nicotinamide adenine dinucleotide | cytosol | 1.3.1.9 | - | -
9-methyl-decanoyl-ACPmalonyl-[acyl-carrier-protein] C-acyltransferase (decarboxylating) | 9-methyl-decanoyl-ACP + proton + Malonyl-[acyl-carrier protein] → 11-methyl-3-oxo-dodecanoyl-ACP + acyl carrier protein + Carbon dioxide | cytosol | 2.3.1.41 | (SAG0063_RS115425 or SAG0063_RS112060) and SAG0063_RS115450 | -
11-methyl-3-oxo-dodecanoyl-ACPNADP+ oxidoreductase | 11-methyl-3-oxo-dodecanoyl-ACP + proton + Nicotinamide adenine dinucleotide phosphate - reduced ⇌ 11-methyl-3-hydroxy-dodecanoyl-ACP + Nicotinamide adenine dinucleotide phosphate | cytosol | 1.1.1.100 | SAG0063_RS112095 or SAG0063_RS115430 | -
11-methyl-3-hydroxy-dodecanoyl-ACP hydro-lyase | 11-methyl-3-hydroxy-dodecanoyl-ACP → 11-methyl-trans-dodec-2-enoyl-ACP + Water | cytosol | 4.2.1.59 | - | -
11-methyl-trans-dodec-2-enoyl-ACPNAD+ oxidoreductase (A-specific) | 11-methyl-trans-dodec-2-enoyl-ACP + proton + Nicotinamide adenine dinucleotide - reduced → 11-methyl-dodecanoyl-ACP + Nicotinamide adenine dinucleotide | cytosol | 1.3.1.9 | - | -
11-methyl-dodecanoyl-ACPmalonyl-[acyl-carrier-protein] C-acyltransferase (decarboxylating) | 11-methyl-dodecanoyl-ACP + proton + Malonyl-[acyl-carrier protein] → 13-methyl-3-oxo-tetra-decanoyl-ACP + acyl carrier protein + Carbon dioxide | cytosol | 2.3.1.41 | (SAG0063_RS112060 or SAG0063_RS115425) and SAG0063_RS115450 | -
13-methyl-3-oxo-tetra-decanoyl-ACPNADP+ oxidoreductase | 13-methyl-3-oxo-tetra-decanoyl-ACP + proton + Nicotinamide adenine dinucleotide phosphate - reduced ⇌ 13-methyl-3-hydroxy-tetra-decanoyl-ACP + Nicotinamide adenine dinucleotide phosphate | cytosol | 1.1.1.100 | SAG0063_RS112095 or SAG0063_RS115430 | -
13-methyl-3-hydroxy-tetra-decanoyl-ACP hydro-lyase | 13-methyl-3-hydroxy-tetra-decanoyl-ACP → 13-methyl-trans-tetra-dec-2-enoyl-ACP + Water | cytosol | 4.2.1.59 | - | -
13-methyl-trans-tetra-dec-2-enoyl-ACPNAD+ oxidoreductase (A-specific) | 13-methyl-trans-tetra-dec-2-enoyl-ACP + proton + Nicotinamide adenine dinucleotide - reduced → 13-methyl-tetra-decanoyl-ACP + Nicotinamide adenine dinucleotide | cytosol | 1.3.1.9 | - | -
13-methyl-tetra-decanoyl-ACPmalonyl-[acyl-carrier-protein] C-acyltransferase (decarboxylating) | 13-methyl-tetra-decanoyl-ACP + proton + Malonyl-[acyl-carrier protein] → 15-methyl-3-oxo-hexa-decanoyl-ACP + acyl carrier protein + Carbon dioxide | cytosol | 2.3.1.41 | SAG0063_RS115450 and (SAG0063_RS115425 or SAG0063_RS112060) | -
15-methyl-3-oxo-hexa-decanoyl-ACPNADP+ oxidoreductase | 15-methyl-3-oxo-hexa-decanoyl-ACP + proton + Nicotinamide adenine dinucleotide phosphate - reduced ⇌ 15-methyl-3-hydroxy-hexa-decanoyl-ACP + Nicotinamide adenine dinucleotide phosphate | cytosol | 1.1.1.100 | SAG0063_RS115430 or SAG0063_RS112095 | -
15-methyl-3-hydroxy-hexa-decanoyl-ACP hydro-lyase | 15-methyl-3-hydroxy-hexa-decanoyl-ACP → 15-methyl-trans-hexa-dec-2-enoyl-ACP + Water | cytosol | 4.2.1.59 | - | -
15mtpalm2eACP[c][e]:nad[c]P+ oxidoreductase (A-specific) | 15-methyl-trans-hexa-dec-2-enoyl-ACP + proton + Nicotinamide adenine dinucleotide phosphate - reduced → 15-methyl-hexa-decanoyl-ACP + Nicotinamide adenine dinucleotide phosphate | cytosol | 1.3.1.10 | - | -
4-methyl-3-oxo-hexanoyl-ACPmalonyl-[acyl-carrier-protein] C-acyltransferase (decarboxylating) | 2-methylbutanoyl-ACP,2-methylbutyryl-ACP + proton + Malonyl-[acyl-carrier protein] → 4-methyl-3-oxo-hexanoyl-ACP + acyl carrier protein + Carbon dioxide | cytosol | 2.3.1.41 | (SAG0063_RS112060 or SAG0063_RS115425) and SAG0063_RS115450 | -
4-methyl-3-oxo-hexanoyl-ACPNADP+ oxidoreductase | 4-methyl-3-oxo-hexanoyl-ACP + proton + Nicotinamide adenine dinucleotide phosphate - reduced ⇌ 4-methyl-3-hydroxy-hexanoyl-ACP + Nicotinamide adenine dinucleotide phosphate | cytosol | 1.1.1.100 | SAG0063_RS115430 or SAG0063_RS112095 | -
4-methyl-3-hydroxy-hexanoyl-ACP hydro-lyase | 4-methyl-3-hydroxy-hexanoyl-ACP → 4-methyl-trans-hex-2-enoyl-ACP + Water | cytosol | 4.2.1.59 | - | -
4mthex2eACP[c][e]:nad[c]P+ oxidoreductase (A-specific) | 4-methyl-trans-hex-2-enoyl-ACP + proton + Nicotinamide adenine dinucleotide phosphate - reduced → 4-methyl-hexanoyl-ACP + Nicotinamide adenine dinucleotide phosphate | cytosol | 1.3.1.10 | - | -
4-methyl-hexanoyl-ACPmalonyl-[acyl-carrier-protein] C-acyltransferase (decarboxylating) | 4-methyl-hexanoyl-ACP + proton + Malonyl-[acyl-carrier protein] → 6-methyl-3-oxo-octanoyl-ACP + acyl carrier protein + Carbon dioxide | cytosol | 2.3.1.41 | (SAG0063_RS112060 or SAG0063_RS115425) and SAG0063_RS115450 | -
6-methyl-3-oxo-octanoyl-ACPNADP+ oxidoreductase | 6-methyl-3-oxo-octanoyl-ACP + proton + Nicotinamide adenine dinucleotide phosphate - reduced ⇌ 6-methyl-3-hydroxy-octanoyl-ACP + Nicotinamide adenine dinucleotide phosphate | cytosol | 1.1.1.100 | SAG0063_RS112095 or SAG0063_RS115430 | -
6-methyl-3-hydroxy-octanoyl-ACP hydro-lyase | 6-methyl-3-hydroxy-octanoyl-ACP → 6-methyl-trans-oct-2-enoyl-ACP + Water | cytosol | 4.2.1.59 | - | -
6-methyl-trans-oct-2-enoyl-ACPNAD+ oxidoreductase (A-specific) | 6-methyl-trans-oct-2-enoyl-ACP + proton + Nicotinamide adenine dinucleotide - reduced → 6-methyl-octanoyl-ACP + Nicotinamide adenine dinucleotide | cytosol | 1.3.1.9 | - | -
6-methyl-octanoyl-ACPmalonyl-[acyl-carrier-protein] C-acyltransferase (decarboxylating) | 6-methyl-octanoyl-ACP + proton + Malonyl-[acyl-carrier protein] → 8-methyl-3-oxo-decanoyl-ACP + acyl carrier protein + Carbon dioxide | cytosol | 2.3.1.41 | SAG0063_RS115450 and (SAG0063_RS112060 or SAG0063_RS115425) | -
8-methyl-3-oxo-decanoyl-ACPNADP+ oxidoreductase | 8-methyl-3-oxo-decanoyl-ACP + proton + Nicotinamide adenine dinucleotide phosphate - reduced ⇌ 8-methyl-3-hydroxy-decanoyl-ACP + Nicotinamide adenine dinucleotide phosphate | cytosol | 1.1.1.100 | SAG0063_RS112095 or SAG0063_RS115430 | -
8-methyl-3-hydroxy-decanoyl-ACP hydro-lyase | 8-methyl-3-hydroxy-decanoyl-ACP → 8-methyl-trans-dec-2-enoyl-ACP + Water | cytosol | 4.2.1.59 | - | -
8-methyl-trans-dec-2-enoyl-ACPNAD+ oxidoreductase (A-specific) | 8-methyl-trans-dec-2-enoyl-ACP + proton + Nicotinamide adenine dinucleotide - reduced → 8-methyl-decanoyl-ACP + Nicotinamide adenine dinucleotide | cytosol | 1.3.1.9 | - | -
8-methyl-decanoyl-ACPmalonyl-[acyl-carrier-protein] C-acyltransferase (decarboxylating) | 8-methyl-decanoyl-ACP + proton + Malonyl-[acyl-carrier protein] → 10-methyl-3-oxo-dodecanoyl-ACP + acyl carrier protein + Carbon dioxide | cytosol | 2.3.1.41 | (SAG0063_RS112060 or SAG0063_RS115425) and SAG0063_RS115450 | -
10-methyl-3-oxo-dodecanoyl-ACPNADP+ oxidoreductase | 10-methyl-3-oxo-dodecanoyl-ACP + proton + Nicotinamide adenine dinucleotide phosphate - reduced ⇌ 10-methyl-3-hydroxy-dodecanoyl-ACP + Nicotinamide adenine dinucleotide phosphate | cytosol | 1.1.1.100 | SAG0063_RS115430 or SAG0063_RS112095 | -
10-methyl-3-hydroxy-dodecanoyl-ACP hydro-lyase | 10-methyl-3-hydroxy-dodecanoyl-ACP → 10-methyl-trans-dodec-2-enoyl-ACP + Water | cytosol | 4.2.1.59 | - | -
10mtddec2eACP[c][e]:nad[c]P+ oxidoreductase (A-specific) | 10-methyl-trans-dodec-2-enoyl-ACP + proton + Nicotinamide adenine dinucleotide phosphate - reduced → 10-methyl-dodecanoyl-ACP + Nicotinamide adenine dinucleotide phosphate | cytosol | 1.3.1.10 | - | -
10-methyl-dodecanoyl-ACPmalonyl-[acyl-carrier-protein] C-acyltransferase (decarboxylating) | 10-methyl-dodecanoyl-ACP + proton + Malonyl-[acyl-carrier protein] → 12-methyl-3-oxo-tetra-decanoyl-ACP + acyl carrier protein + Carbon dioxide | cytosol | 2.3.1.41 | SAG0063_RS115450 and (SAG0063_RS115425 or SAG0063_RS112060) | -
12-methyl-3-oxo-tetra-decanoyl-ACPNADP+ oxidoreductase | 12-methyl-3-oxo-tetra-decanoyl-ACP + proton + Nicotinamide adenine dinucleotide phosphate - reduced ⇌ 12-methyl-3-hydroxy-tetra-decanoyl-ACP + Nicotinamide adenine dinucleotide phosphate | cytosol | 1.1.1.100 | SAG0063_RS115430 or SAG0063_RS112095 | -
12-methyl-3-hydroxy-tetra-decanoyl-ACP hydro-lyase | 12-methyl-3-hydroxy-tetra-decanoyl-ACP → 12-methyl-trans-tetra-dec-2-enoyl-ACP + Water | cytosol | 4.2.1.59 | - | -
12-methyl-trans-tetra-dec-2-enoyl-ACPNAD+ oxidoreductase (A-specific) | 12-methyl-trans-tetra-dec-2-enoyl-ACP + proton + Nicotinamide adenine dinucleotide - reduced → 12-methyl-tetra-decanoyl-ACP + Nicotinamide adenine dinucleotide | cytosol | 1.3.1.9 | - | -
12-methyl-tetra-decanoyl-ACPmalonyl-[acyl-carrier-protein] C-acyltransferase (decarboxylating) | 12-methyl-tetra-decanoyl-ACP + proton + Malonyl-[acyl-carrier protein] → 14-methyl-3-oxo-hexa-decanoyl-ACP + acyl carrier protein + Carbon dioxide | cytosol | 2.3.1.41 | (SAG0063_RS112060 or SAG0063_RS115425) and SAG0063_RS115450 | -
14-methyl-3-oxo-hexa-decanoyl-ACPNADP+ oxidoreductase | 14-methyl-3-oxo-hexa-decanoyl-ACP + proton + Nicotinamide adenine dinucleotide phosphate - reduced ⇌ 14-methyl-3-hydroxy-hexa-decanoyl-ACP + Nicotinamide adenine dinucleotide phosphate | cytosol | 1.1.1.100 | SAG0063_RS112095 or SAG0063_RS115430 | -
14-methyl-3-hydroxy-hexa-decanoyl-ACP hydro-lyase | 14-methyl-3-hydroxy-hexa-decanoyl-ACP → 14-methyl-trans-hexa-dec-2-enoyl-ACP + Water | cytosol | 4.2.1.59 | - | -
14mtpalm2eACP[c][e]:nad[c]P+ oxidoreductase (A-specific) | 14-methyl-trans-hexa-dec-2-enoyl-ACP + proton + Nicotinamide adenine dinucleotide phosphate - reduced → 14-methyl-hexa-decanoyl-ACP + Nicotinamide adenine dinucleotide phosphate | cytosol | 1.3.1.10 | - | -
4-methyl-pentanoyl-ACPmalonyl-[acyl-carrier-protein] C-acyltransferase (decarboxylating) | 4-methyl-pentanoyl-ACP + proton + Malonyl-[acyl-carrier protein] → 6-methyl-3-oxo-heptanoyl-ACP + acyl carrier protein + Carbon dioxide | cytosol | 2.3.1.41 | (SAG0063_RS112060 or SAG0063_RS115425) and SAG0063_RS115450 | -
6-methyl-3-oxo-heptanoyl-ACPNADP+ oxidoreductase | 6-methyl-3-oxo-heptanoyl-ACP + proton + Nicotinamide adenine dinucleotide phosphate - reduced ⇌ 6-methyl-3-hydroxy-heptanoyl-ACP + Nicotinamide adenine dinucleotide phosphate | cytosol | 1.1.1.100 | SAG0063_RS112095 or SAG0063_RS115430 | -
6-methyl-heptanoyl-ACPmalonyl-[acyl-carrier-protein] C-acyltransferase (decarboxylating) | 6-methyl-heptanoyl-ACP + proton + Malonyl-[acyl-carrier protein] → 8-methyl-3-oxo-nonanoyl-ACP + acyl carrier protein + Carbon dioxide | cytosol | 2.3.1.41 | SAG0063_RS115450 and (SAG0063_RS112060 or SAG0063_RS115425) | -
8-methyl-3-oxo-nonanoyl-ACPNADP+ oxidoreductase | 8-methyl-3-oxo-nonanoyl-ACP + proton + Nicotinamide adenine dinucleotide phosphate - reduced ⇌ 8-methyl-3-hydroxy-nonanoyl-ACP + Nicotinamide adenine dinucleotide phosphate | cytosol | 1.1.1.100 | SAG0063_RS115430 or SAG0063_RS112095 | -
8-methyl-nonanoyl-ACPmalonyl-[acyl-carrier-protein] C-acyltransferase (decarboxylating) | 8-methyl-nonanoyl-ACP + proton + Malonyl-[acyl-carrier protein] → 10-methyl-3-oxo-undecanoyl-ACP + acyl carrier protein + Carbon dioxide | cytosol | 2.3.1.41 | SAG0063_RS115450 and (SAG0063_RS112060 or SAG0063_RS115425) | -
10-methyl-3-oxo-undecanoyl-ACPNADP+ oxidoreductase | 10-methyl-3-oxo-undecanoyl-ACP + proton + Nicotinamide adenine dinucleotide phosphate - reduced ⇌ 10-methyl-3-hydroxy-undecanoyl-ACP + Nicotinamide adenine dinucleotide phosphate | cytosol | 1.1.1.100 | SAG0063_RS112095 or SAG0063_RS115430 | -
3-hydroxyacyl-CoA dehydratase (3-hydroxyisobutyryl-CoA) | 2-Methylprop-2-enoyl-CoA + Water → (S)-3-Hydroxyisobutyryl-CoA | cytosol | 4.2.1.17 | WP_000667365.1 | -
2-Methylprop-2-enoyl-CoA (2-Methylbut-2-enoyl-CoA) | 2-methylcrotonoyl-CoA(4-) + Water ⇌ (2S,3S)-3-hydroxy-2-methylbutanoyl-CoA(4-) | cytosol | 4.2.1.17 | WP_000667365.1 | -
3-hydroxyacyl-CoA dehydrogenase (2-Methylacetoacetyl-CoA) | (2S,3S)-3-hydroxy-2-methylbutanoyl-CoA(4-) + Nicotinamide adenine dinucleotide ⇌ 2-methylacetoacetyl-CoA(4-) + proton + Nicotinamide adenine dinucleotide - reduced | cytosol | 1.1.1.35 | (SAG0063_RS113855 and unknown gene) or SAG0063_RS113855 | -
Fatty-Acid- Coenzyme A Ligase (Tetradecanoate) | ATP + Coenzyme A + tetradecanoate (n-C14:0) → AMP + Diphosphate + Tetradecanoyl-CoA (n-C14:0CoA) | cytosol | 6.2.1.3 | SAG0063_RS116210 or WP_000894040.1 | -
C160 Fatty Acid Activation | ATP + Coenzyme A + Hexadecanoate (n-C16:0) → AMP + Palmitoyl-CoA (n-C16:0CoA) + Diphosphate | cytosol | 6.2.1.3 | SAG0063_RS116210 or WP_000894040.1 | -
Fatty-Acid- Coenzyme A Ligase (Hexadecenoate) | ATP + Coenzyme A + Hexadecenoate (n-C16:1) ⇌ AMP + Hexadecenoyl-CoA (n-C16:1CoA) + Diphosphate | cytosol | - | SAG0063_RS116210 or WP_000894040.1 | -
C180 Fatty Acid Activation | ATP + Coenzyme A + octadecanoate (n-C18:0) → AMP + Diphosphate + Stearoyl-CoA (n-C18:0CoA) | cytosol | 6.2.1.3 | WP_000894040.1 or SAG0063_RS116210 | -
C181 Fatty Acid Activation | ATP + Coenzyme A + octadecenoate (n-C18:1) → AMP + Octadecenoyl-CoA (n-C18:1CoA) + Diphosphate | cytosol | 6.2.1.3 | SAG0063_RS116210 or WP_000894040.1 | -
fatty-acid--CoA ligase (ANTEISO15) | ATP + Coenzyme A + Fatty acid (Anteiso-C15:0) ⇌ fa4coa,Anteiso-C15:0 CoA Anteisopentadecanoyl-CoA + AMP + Diphosphate | cytosol | 6.2.1.3 | SAG0063_RS116210 or WP_000894040.1 | -
fatty-acid--CoA ligase (ANTEISO17) | ATP + Coenzyme A + Fatty acid (Anteiso-C17:0) ⇌ fa12coa,Anteiso-C17:0 CoA Anteisoheptadecanoyl-CoA + AMP + Diphosphate | cytosol | 6.2.1.3 | WP_000894040.1 or SAG0063_RS116210 | -
fatty-acid--CoA ligase (ISO14) | ATP + Coenzyme A + Fatty acid (Iso-C14:0) ⇌ AMP + fa1coa,Iso-C14:0 CoA Isotetradecanoyl-CoA + Diphosphate | cytosol | 6.2.1.3 | WP_000894040.1 or SAG0063_RS116210 | -
fatty-acid--CoA ligase (ISO15) | ATP + Coenzyme A + Fatty acid (Iso-C15:0) ⇌ AMP + fa3coa,Iso-C15:0 CoA Isopentadecanoyl-CoA + Diphosphate | cytosol | 6.2.1.3 | WP_000894040.1 or SAG0063_RS116210 | -
fatty-acid--CoA ligase (ISO16) | ATP + Coenzyme A + Fatty acid (iso-C16:0) ⇌ AMP + fa6coa,Iso-C16:0 CoA Isohexadecanoyl-CoA + Diphosphate | cytosol | 6.2.1.3 | SAG0063_RS116210 or WP_000894040.1 | -
fatty-acid--CoA ligase (ISO17) | ATP + Coenzyme A + Fatty acid (Iso-C17:0) ⇌ AMP + fa11coa, Iso-C17:0 CoA Isoheptadecanoyl-CoA + Diphosphate | cytosol | 6.2.1.3 | WP_000894040.1 or SAG0063_RS116210 | -
3-hydroxyacyl-CoA dehydrogenase (acetoacetyl-CoA) | Acetoacetyl-CoA + proton + Nicotinamide adenine dinucleotide - reduced ⇌ (S)-3-hydroxybutanoyl-CoA(4-) + Nicotinamide adenine dinucleotide | cytosol | 1.1.1.35 | (unknown gene and SAG0063_RS113855) or SAG0063_RS113855 | -
3-hydroxyacyl-CoA dehydratase (3-hydroxybutanoyl-CoA) | (S)-3-hydroxybutanoyl-CoA(4-) ⇌ crotonoyl-CoA(4-) + Water | cytosol | 4.2.1.17 | WP_000667365.1 | -
3-hydroxyacyl-CoA dehydrogenase (3-oxohexanoyl-CoA) | 3-Oxohexanoyl-CoA + proton + Nicotinamide adenine dinucleotide - reduced ⇌ (S)-3-Hydroxyhexanoyl-CoA + Nicotinamide adenine dinucleotide | cytosol | 1.1.1.35 | (unknown gene and SAG0063_RS113855) or SAG0063_RS113855 | -
3-hydroxyacyl-CoA dehydrogenase (3-oxooctanoyl-CoA) | 3-Oxooctanoyl-CoA + proton + Nicotinamide adenine dinucleotide - reduced ⇌ (S)-3-Hydroxyoctanoyl-CoA + Nicotinamide adenine dinucleotide | cytosol | 1.1.1.35 | (SAG0063_RS113855 and unknown gene) or SAG0063_RS113855 | -
3-hydroxyacyl-CoA dehydratase (3-hydroxyoctanoyl-CoA) | (S)-3-Hydroxyoctanoyl-CoA ⇌ Water + trans-Oct-2-enoyl-CoA | cytosol | 4.2.1.17 | WP_000667365.1 | -
3-hydroxyacyl-CoA dehydrogenase (3-oxodecanoyl-CoA) | 3-Oxodecanoyl-CoA + proton + Nicotinamide adenine dinucleotide - reduced ⇌ (S)-3-Hydroxydecanoyl-CoA + Nicotinamide adenine dinucleotide | cytosol | 1.1.1.35 | (SAG0063_RS113855 and unknown gene) or SAG0063_RS113855 | -
3-hydroxyacyl-CoA dehydratase (3-hydroxydecanoyl-CoA) | (S)-3-Hydroxydecanoyl-CoA ⇌ trans-Dec-2-enoyl-CoA + Water | cytosol | 4.2.1.17 | WP_000667365.1 | -
3-hydroxyacyl-CoA dehydrogenase (3-oxododecanoyl-CoA) | 3-Oxododecanoyl-CoA + proton + Nicotinamide adenine dinucleotide - reduced ⇌ (S)-3-Hydroxydodecanoyl-CoA + Nicotinamide adenine dinucleotide | cytosol | 1.1.1.35 | (SAG0063_RS113855 and unknown gene) or SAG0063_RS113855 | -
3-hydroxyacyl-CoA dehydratase (3-hydroxydodecanoyl-CoA) | (S)-3-Hydroxydodecanoyl-CoA ⇌ trans-Dodec-2-enoyl-CoA + Water | cytosol | 4.2.1.17 | WP_000667365.1 | -
3-hydroxyacyl-CoA dehydrogenase (3-oxotetradecanoyl-CoA) | 3-Oxotetradecanoyl-CoA + proton + Nicotinamide adenine dinucleotide - reduced ⇌ (S)-3-Hydroxytetradecanoyl-CoA + Nicotinamide adenine dinucleotide | cytosol | 1.1.1.35 | (unknown gene and SAG0063_RS113855) or SAG0063_RS113855 | -
3-hydroxyacyl-CoA dehydratase (3-hydroxytetradecanoyl-CoA) | (S)-3-Hydroxytetradecanoyl-CoA ⇌ Water + trans-Tetradec-2-enoyl-CoA | cytosol | 4.2.1.17 | WP_000667365.1 | -
3-hydroxyacyl-CoA dehydrogenase (3-oxohexadecanoyl-CoA) | 3-oxopalmitoyl-CoA(4-) + proton + Nicotinamide adenine dinucleotide - reduced ⇌ (S)-3-Hydroxyhexadecanoyl-CoA + Nicotinamide adenine dinucleotide | cytosol | 1.1.1.35 | (unknown gene and SAG0063_RS113855) or SAG0063_RS113855 | -
3-hydroxyacyl-CoA dehydratase (3-hydroxyhexadecanoyl-CoA) | (S)-3-Hydroxyhexadecanoyl-CoA ⇌ Water + trans-Hexadec-2-enoyl-CoA | cytosol | 4.2.1.17 | WP_000667365.1 | -
3-hydroxyadipyl-CoA dehydrogenase (NADH) | (3S)-3-Hydroxyadipyl-CoA + Nicotinamide adenine dinucleotide → proton + Nicotinamide adenine dinucleotide - reduced + 3-Oxoadipyl-CoA | cytosol | 1.1.1.35 | (unknown gene and SAG0063_RS113855) or SAG0063_RS113855 | -
beta-ketoacyl-ACP synthase | Acetyl-ACP + proton + Malonyl-[acyl-carrier protein] → acyl carrier protein + Acetoacetyl-ACP + Carbon dioxide | cytosol | 2.3.1.41 | (SAG0063_RS112060 or SAG0063_RS115425) and SAG0063_RS115450 | -
3-oxoacyl-[acyl-carrier-protein] reductase (n-C4:0) | Acetoacetyl-ACP + proton + Nicotinamide adenine dinucleotide phosphate - reduced ⇌ (3R)-3-Hydroxyacyl-[acyl-carrier protein] + Nicotinamide adenine dinucleotide phosphate | cytosol | 1.1.1.100 | SAG0063_RS115430 or SAG0063_RS112095 | -
3-hydroxyacyl-[acyl-carrier-protein] dehydratase (n-C4:0) | (3R)-3-Hydroxyacyl-[acyl-carrier protein] → But-2-enoyl-[acyl-carrier protein] + Water | cytosol | 4.2.1.59 | - | -
enoyl-[acyl-carrier-protein] reductase (NADH) (n-C4:0) | But-2-enoyl-[acyl-carrier protein] + proton + Nicotinamide adenine dinucleotide - reduced → Butyryl-ACP (n-C4:0ACP) + Nicotinamide adenine dinucleotide | cytosol | 1.3.1.9 | - | -
3-oxoacyl-[acyl-carrier-protein] synthase (n-C6:0) | Butyryl-ACP (n-C4:0ACP) + proton + Malonyl-[acyl-carrier protein] → 3-Oxohexanoyl-[acyl-carrier protein] + acyl carrier protein + Carbon dioxide | cytosol | 2.3.1.41 | SAG0063_RS115450 and (SAG0063_RS115425 or SAG0063_RS112060) | -
3-oxoacyl-[acyl-carrier-protein] reductase (n-C6:0) | 3-Oxohexanoyl-[acyl-carrier protein] + proton + Nicotinamide adenine dinucleotide phosphate - reduced ⇌ (R)-3-Hydroxyhexanoyl-[acyl-carrier protein] + Nicotinamide adenine dinucleotide phosphate | cytosol | 1.1.1.100 | SAG0063_RS115430 or SAG0063_RS112095 | -
3-hydroxyacyl-[acyl-carrier-protein] dehydratase (n-C6:0) | (R)-3-Hydroxyhexanoyl-[acyl-carrier protein] → Water + trans-Hex-2-enoyl-[acyl-carrier protein] | cytosol | 4.2.1.59 | - | -
enoyl-[acyl-carrier-protein] reductase (NADH) (n-C6:0) | proton + Nicotinamide adenine dinucleotide - reduced + trans-Hex-2-enoyl-[acyl-carrier protein] → Hexanoyl-ACP (n-C6:0ACP) + Nicotinamide adenine dinucleotide | cytosol | 1.3.1.9 | - | -
3-oxoacyl-[acyl-carrier-protein] synthase (n-C8:0) | proton + Hexanoyl-ACP (n-C6:0ACP) + Malonyl-[acyl-carrier protein] → 3-Oxooctanoyl-[acyl-carrier protein] + acyl carrier protein + Carbon dioxide | cytosol | 2.3.1.41 | SAG0063_RS115450 and (SAG0063_RS112060 or SAG0063_RS115425) | -
3-oxoacyl-[acyl-carrier-protein] reductase (n-C8:0) | 3-Oxooctanoyl-[acyl-carrier protein] + proton + Nicotinamide adenine dinucleotide phosphate - reduced ⇌ (R)-3-Hydroxyoctanoyl-[acyl-carrier protein] + Nicotinamide adenine dinucleotide phosphate | cytosol | 1.1.1.100 | SAG0063_RS115430 or SAG0063_RS112095 | -
3-hydroxyacyl-[acyl-carrier-protein] dehydratase (n-C8:0) | (R)-3-Hydroxyoctanoyl-[acyl-carrier protein] → Water + trans-Oct-2-enoyl-[acyl-carrier protein] | cytosol | 4.2.1.59 | - | -
enoyl-[acyl-carrier-protein] reductase (NADH) (n-C8:0) | proton + Nicotinamide adenine dinucleotide - reduced + trans-Oct-2-enoyl-[acyl-carrier protein] → Nicotinamide adenine dinucleotide + Octanoyl-ACP (n-C8:0ACP) | cytosol | 1.3.1.9 | - | -
3-oxoacyl-[acyl-carrier-protein] synthase (n-C10:0) | proton + Malonyl-[acyl-carrier protein] + Octanoyl-ACP (n-C8:0ACP) → 3-Oxodecanoyl-[acyl-carrier protein] + acyl carrier protein + Carbon dioxide | cytosol | 2.3.1.41 | (SAG0063_RS112060 or SAG0063_RS115425) and SAG0063_RS115450 | -
3-oxoacyl-[acyl-carrier-protein] reductase (n-C10:0) | 3-Oxodecanoyl-[acyl-carrier protein] + proton + Nicotinamide adenine dinucleotide phosphate - reduced ⇌ (R)-3-Hydroxydecanoyl-[acyl-carrier protein] + Nicotinamide adenine dinucleotide phosphate | cytosol | 1.1.1.100 | SAG0063_RS115430 or SAG0063_RS112095 | -
3-hydroxyacyl-[acyl-carrier-protein] dehydratase (n-C10:0) | (R)-3-Hydroxydecanoyl-[acyl-carrier protein] → Water + trans-Dec-2-enoyl-[acyl-carrier protein] | cytosol | 4.2.1.59 | - | -
enoyl-[acyl-carrier-protein] reductase (NADH) (n-C10:0) | proton + Nicotinamide adenine dinucleotide - reduced + trans-Dec-2-enoyl-[acyl-carrier protein] → Decanoyl-ACP (n-C10:0ACP) + Nicotinamide adenine dinucleotide | cytosol | 1.3.1.9 | - | -
3-oxoacyl-[acyl-carrier-protein] synthase (n-C12:0) | Decanoyl-ACP (n-C10:0ACP) + proton + Malonyl-[acyl-carrier protein] → 3-Oxododecanoyl-[acyl-carrier protein] + acyl carrier protein + Carbon dioxide | cytosol | 2.3.1.41 | SAG0063_RS115450 and (SAG0063_RS115425 or SAG0063_RS112060) | -
3-oxoacyl-[acyl-carrier-protein] reductase (n-C12:0) | 3-Oxododecanoyl-[acyl-carrier protein] + proton + Nicotinamide adenine dinucleotide phosphate - reduced ⇌ (R)-3-Hydroxydodecanoyl-[acyl-carrier protein] + Nicotinamide adenine dinucleotide phosphate | cytosol | 1.1.1.100 | SAG0063_RS115430 or SAG0063_RS112095 | -
3-hydroxyacyl-[acyl-carrier-protein] dehydratase (n-C12:0) | (R)-3-Hydroxydodecanoyl-[acyl-carrier protein] → Water + trans-Dodec-2-enoyl-[acyl-carrier protein] | cytosol | 4.2.1.59 | - | -
enoyl-[acyl-carrier-protein] reductase (NADH) (n-C12:0) | proton + Nicotinamide adenine dinucleotide - reduced + trans-Dodec-2-enoyl-[acyl-carrier protein] → Dodecanoyl-ACP (n-C12:0ACP) + Nicotinamide adenine dinucleotide | cytosol | 1.3.1.9 | - | -
3-oxoacyl-[acyl-carrier-protein] synthase (n-C14:0) | Dodecanoyl-ACP (n-C12:0ACP) + proton + Malonyl-[acyl-carrier protein] → 3-Oxotetradecanoyl-[acyl-carrier protein] + acyl carrier protein + Carbon dioxide | cytosol | 2.3.1.41 | SAG0063_RS115450 and (SAG0063_RS115425 or SAG0063_RS112060) | -
3-oxoacyl-[acyl-carrier-protein] reductase (n-C14:0) | 3-Oxotetradecanoyl-[acyl-carrier protein] + proton + Nicotinamide adenine dinucleotide phosphate - reduced ⇌ (R)-3-Hydroxytetradecanoyl-[acyl-carrier protein] + Nicotinamide adenine dinucleotide phosphate | cytosol | 1.1.1.100 | SAG0063_RS112095 or SAG0063_RS115430 | -
3-hydroxyacyl-[acyl-carrier-protein] dehydratase (n-C14:0) | (R)-3-Hydroxytetradecanoyl-[acyl-carrier protein] → Water + trans-Tetradec-2-enoyl-[acyl-carrier protein] | cytosol | 4.2.1.59 | - | -
enoyl-[acyl-carrier-protein] reductase (NADH) (n-C14:0) | proton + Nicotinamide adenine dinucleotide - reduced + trans-Tetradec-2-enoyl-[acyl-carrier protein] → Myristoyl-ACP (n-C14:0ACP) + Nicotinamide adenine dinucleotide | cytosol | 1.3.1.9 | - | -
3-oxoacyl-[acyl-carrier-protein] synthase (n-C16:0) | proton + Malonyl-[acyl-carrier protein] + Myristoyl-ACP (n-C14:0ACP) → 3-Oxohexadecanoyl-[acyl-carrier protein] + acyl carrier protein + Carbon dioxide | cytosol | 2.3.1.41 | SAG0063_RS115450 and (SAG0063_RS115425 or SAG0063_RS112060) | -
3-oxoacyl-[acyl-carrier-protein] reductase (n-C16:0) | 3-Oxohexadecanoyl-[acyl-carrier protein] + proton + Nicotinamide adenine dinucleotide phosphate - reduced ⇌ R-3-hydroxypalmitoyl-[acyl-carrier protein] + Nicotinamide adenine dinucleotide phosphate | cytosol | 1.1.1.100 | SAG0063_RS112095 or SAG0063_RS115430 | -
3-hydroxyacyl-[acyl-carrier-protein] dehydratase (n-C16:0) | R-3-hydroxypalmitoyl-[acyl-carrier protein] → Water + trans-Hexadec-2-enoyl-[acyl-carrier protein] | cytosol | 4.2.1.59 | - | -
enoyl-[acyl-carrier-protein] reductase (NADH) (n-C16:0) | proton + Nicotinamide adenine dinucleotide - reduced + trans-Hexadec-2-enoyl-[acyl-carrier protein] → Nicotinamide adenine dinucleotide + Palmitoyl-ACP (n-C16:0ACP) | cytosol | 1.3.1.9 | - | -
3-oxoacyl-[acyl-carrier-protein] synthase (n-C18:0) | proton + Malonyl-[acyl-carrier protein] + Palmitoyl-ACP (n-C16:0ACP) → 3-Oxooctadecanoyl-[acyl-carrier protein] + acyl carrier protein + Carbon dioxide | cytosol | 2.3.1.41 | SAG0063_RS115450 and (SAG0063_RS115425 or SAG0063_RS112060) | -
3-oxoacyl-[acyl-carrier-protein] reductase (n-C18:0) | 3-Oxooctadecanoyl-[acyl-carrier protein] + proton + Nicotinamide adenine dinucleotide phosphate - reduced ⇌ (R)-3-Hydroxyoctadecanoyl-[acyl-carrier protein] + Nicotinamide adenine dinucleotide phosphate | cytosol | 1.1.1.100 | SAG0063_RS112095 or SAG0063_RS115430 | -
3-hydroxyacyl-[acyl-carrier-protein] dehydratase (n-C18:0) | (R)-3-Hydroxyoctadecanoyl-[acyl-carrier protein] → Water + trans-octadec-2-enoyl-[acyl-carrier protein] | cytosol | 4.2.1.59 | - | -
enoyl-[acyl-carrier-protein] reductase (NADH) (n-C18:0) | proton + Nicotinamide adenine dinucleotide - reduced + trans-octadec-2-enoyl-[acyl-carrier protein] → Nicotinamide adenine dinucleotide + Octadecanoyl-ACP (n-C18:0ACP) | cytosol | 1.3.1.9 | - | -

Genes: SAG0063_RS115430, SAG0063_RS112095, SAG0063_RS112060, SAG0063_RS115425, SAG0063_RS115450, WP_000667365.1, SAG0063_RS116210, WP_000894040.1, SAG0063_RS113855